# Nonribosomal peptide structures - Herbaspirillum sp. DW155
KEGG pathway hew01054
Organism: Herbaspirillum sp. DW155 (Prokaryotes > Bacteria > Betaproteobacteria > Herbaspirillum)
Derived from the reference map by orthology, which does not show that the pathway is active here.
Class: Metabolism > Metabolism of terpenoids and polyketides

Genes:
HBDW_24840: amino acid racemase [K01779; EC 5.1.1.13]
